Reactions with no subsystem in Saccharomyces cerevisiae S288C (part 32 of 132)
Subsystem of modelSCE_Insulin (edkerk/pcSecYeastSpecies), a genome-scale metabolic model of Saccharomyces cerevisiae S288C. It holds 21258 reactions and 874 genes.

5901. YDR297W_COPII_TransM_ERGL1B_sec_Sec12p_Sar1p_Sec23p_Sec24p_Bet1p_Bos1p_complex Pre budding complex forming for soluble proteins (YDR297W_COPII_TransM_ERGL1B_sec_Sec12p_Sar1p_Sec23p_Sec24p_Bet1p_Bos1p_complex)
   H2O + GTP + YDR297W → H+ + phosphate + GDP + YDR297W_COP_coated  (endoplasmic reticulum)

5902. YDR297W Mature (YDR297W_Mature)
   YDR297W → YDR297W_mature  (Golgi)

5903. YDR298C folding into m (YDR298C_folding_m)
   YDR298C_peptide → YDR298C_folding  (mitochondrion)

5904. YDR298C Misfolding (YDR298C_misfold_m)
   YDR298C_folding → YDR298C_misfolding  (mitochondrion)

5905. YDR298C Misfolding (YDR298C_degradation_misfolding_m)
   YDR298C_misfolding → YDR298C_subunit  (mitochondrion)

5906. YDR302W ERAD misfold sec Kar2p complex (YDR302W_misfold_ERAD_sec_Kar2p_complex)
   6 H2O + 6 ATP + YDR302W → 6 H+ + 6 phosphate + 6 ADP + YDR302W_misf  (endoplasmic reticulum)

5907. YDR302W_ERAD2B
   YDR302W_misf → YDR302W_misf_G1  (endoplasmic reticulum)

5908. YDR302W_ER no real function3 (YDR302W_ERAD3B)
   YDR302W_misf_G1 → YDR302W_misf_G2  (endoplasmic reticulum)

5909. YDR302W_ER no real function4 (YDR302W_ERAD4B)
   YDR302W_misf_G2 → YDR302W_misf_G3  (endoplasmic reticulum)

5910. YDR302W_GPImisfoldII (YDR302W_ERAD5B)
   YDR302W_misf_G3 → YDR302W_misf_G4  (endoplasmic reticulum)

5911. YDR302W sec Cue1p Ubc6p Ubc7p Hrd1p Hrd3p Der1p complex (YDR302W_ERADM_sec_Cue1p_Ubc6p_Ubc7p_Hrd1p_Hrd3p_Der1p_complex)
   YDR302W_misf_G4 → YDR302W_misf_G5  (endoplasmic reticulum)

5912. YDR302W_ERADM2_sec_Cue1p_Ubc6p_Ubc7p_Doa10p_complex
   YDR302W_misf_G4 → YDR302W_misf_G5  (endoplasmic reticulum)

5913. YDR302W_cycle_accumulation
   YDR302W_misf → YDR302W_misf2  (endoplasmic reticulum)

5914. YDR302W cycle accumulation sec acc kar2p complex (YDR302W_cycle_accumulation_sec_acc_Kar2p_complex)
   60 H2O + 60 ATP + YDR302W_misf2 → 60 H+ + 60 phosphate + 60 ADP + YDR302W_misfolding_acc  (endoplasmic reticulum)

5915. YDR302W ERAD sec Dsk2p Rad23p Uba1p complex (YDR302W_ERAD7C_sec_Dsk2p_Rad23p_Uba1p_complex)
   YDR302W_misf_G6 → YDR302W_misfolding  (cytoplasm)

5916. YDR302W_degradation_misfolding_c
   YDR302W_misfolding → YDR302W_subunit  (cytoplasm)

5917. r_YDR302W_subunit_degradation
   284 H2O + 284 ATP + YDR302W_subunit → 284 H+ + 284 phosphate + 2 L-glutamate + 5 L-methionine + 9 L-alanine + 4 L-glutamine + 284 ADP + 9 L-aspartate + 11 L-glycine + 6 L-arginine + 9 L-asparagine + 10 L-serine + 4 L-cysteine + 4 L-histidine + 15 L-isoleucine + 12 L-proline + 18 L-threonine + 7 L-tryptophan + 14 L-tyrosine + 28 L-leucine + 15 L-lysine + 15 L-phenylalanine + 23 L-valine  (cytoplasm)

5918. YDR302W_COPII_TransM_ERGL1B_sec_Sec12p_Sar1p_Sec23p_Sec24p_Bet1p_Bos1p_complex Pre budding complex forming for soluble proteins (YDR302W_COPII_TransM_ERGL1B_sec_Sec12p_Sar1p_Sec23p_Sec24p_Bet1p_Bos1p_complex)
   H2O + GTP + YDR302W → H+ + phosphate + GDP + YDR302W_COP_coated  (endoplasmic reticulum)

5919. YDR302W Mature (YDR302W_Mature)
   YDR302W → YDR302W_mature  (Golgi)

5920. YDR315C folding into n (YDR315C_folding_n)
   YDR315C_peptide → YDR315C_folding  (nucleus)

5921. YDR315C Misfolding (YDR315C_misfold_n)
   YDR315C_folding → YDR315C_misfolding  (nucleus)

5922. YDR315C Misfolding (YDR315C_degradation_misfolding_n)
   YDR315C_misfolding → YDR315C_subunit  (nucleus)

5923. YDR322C_A folding into m (YDR322C_A_folding_m)
   YDR322C_A_peptide → YDR322C_A_folding  (mitochondrion)

5924. YDR322C_A Misfolding (YDR322C_A_misfold_m)
   YDR322C_A_folding → YDR322C_A_misfolding  (mitochondrion)

5925. YDR322C_A Misfolding (YDR322C_A_degradation_misfolding_m)
   YDR322C_A_misfolding → YDR322C_A_subunit  (mitochondrion)

5926. YDR342C_degradation_misfolding_c
   YDR342C_misfolding → YDR342C_subunit  (cytoplasm)

5927. r_YDR342C_subunit_degradation
   741 H2O + 741 ATP + YDR342C_subunit → 741 H+ + 741 phosphate + 29 L-glutamate + 21 L-methionine + 45 L-alanine + 13 L-glutamine + 741 ADP + 15 L-aspartate + 53 L-glycine + 20 L-arginine + 18 L-asparagine + 44 L-serine + 11 L-cysteine + 6 L-histidine + 47 L-isoleucine + 22 L-proline + 33 L-threonine + 13 L-tryptophan + 25 L-tyrosine + 41 L-leucine + 26 L-lysine + 35 L-phenylalanine + 54 L-valine  (cytoplasm)

5928. YDR342C M8 GLNG Golgi N linked glycosylation I sec Och1p complex (YDR342C_GLNG_Golgi_N_linked_glycosylation_I_sec_Och1p_complex)
   2 GDP-alpha-D-mannose + YDR342C_M8 → 2 GDP + YDR342C_M8_GNG_G1  (Golgi)

5929. YDR342C M8 GLNG Golgi N linked glycosylation II sec MPOLI complex (YDR342C_GLNG_Golgi_N_linked_glycosylation_II_sec_MPOLI_complex)
   18 GDP-alpha-D-mannose + YDR342C_M8_GNG_G1 → 18 GDP + YDR342C_M8_GNG_G2  (Golgi)

5930. YDR342C M8 GLNG Golgi N linked glycosylation III sec MPoLII complex (YDR342C_GLNG_Golgi_N_linked_glycosylation_III_sec_MPoLII_complex)
   60 GDP-alpha-D-mannose + YDR342C_M8_GNG_G2 → 60 GDP + YDR342C_M8_GNG_G3  (Golgi)

5931. YDR342C M8 GLNG Golgi N linked glycosylation II sec Mnn1p Mnn2p Mnn5p complex (YDR342C_GLNG_Golgi_N_linked_glycosylation_II_sec_Mnn1p_Mnn2p_Mnn5p_complex)
   2 GDP-alpha-D-mannose + YDR342C_M8_GNG_G3 → 2 GDP + YDR342C_M8_GNG_G4  (Golgi)

5932. YDR342C_M8_GNG_G4 Mature (YDR342C_Mature)
   YDR342C_M8_GNG_G4 → YDR342C_M8_GNG_G4_mature  (Golgi)

5933. YDR343C_degradation_misfolding_c
   YDR343C_misfolding → YDR343C_subunit  (cytoplasm)

5934. r_YDR343C_subunit_degradation
   741 H2O + 741 ATP + YDR343C_subunit → 741 H+ + 741 phosphate + 29 L-glutamate + 21 L-methionine + 46 L-alanine + 13 L-glutamine + 741 ADP + 15 L-aspartate + 53 L-glycine + 20 L-arginine + 18 L-asparagine + 44 L-serine + 11 L-cysteine + 6 L-histidine + 47 L-isoleucine + 22 L-proline + 32 L-threonine + 13 L-tryptophan + 25 L-tyrosine + 41 L-leucine + 26 L-lysine + 35 L-phenylalanine + 54 L-valine  (cytoplasm)

5935. YDR343C M8 GLNG Golgi N linked glycosylation I sec Och1p complex (YDR343C_GLNG_Golgi_N_linked_glycosylation_I_sec_Och1p_complex)
   2 GDP-alpha-D-mannose + YDR343C_M8 → 2 GDP + YDR343C_M8_GNG_G1  (Golgi)

5936. YDR343C M8 GLNG Golgi N linked glycosylation II sec MPOLI complex (YDR343C_GLNG_Golgi_N_linked_glycosylation_II_sec_MPOLI_complex)
   18 GDP-alpha-D-mannose + YDR343C_M8_GNG_G1 → 18 GDP + YDR343C_M8_GNG_G2  (Golgi)

5937. YDR343C M8 GLNG Golgi N linked glycosylation III sec MPoLII complex (YDR343C_GLNG_Golgi_N_linked_glycosylation_III_sec_MPoLII_complex)
   60 GDP-alpha-D-mannose + YDR343C_M8_GNG_G2 → 60 GDP + YDR343C_M8_GNG_G3  (Golgi)

5938. YDR343C M8 GLNG Golgi N linked glycosylation II sec Mnn1p Mnn2p Mnn5p complex (YDR343C_GLNG_Golgi_N_linked_glycosylation_II_sec_Mnn1p_Mnn2p_Mnn5p_complex)
   2 GDP-alpha-D-mannose + YDR343C_M8_GNG_G3 → 2 GDP + YDR343C_M8_GNG_G4  (Golgi)

5939. YDR343C_M8_GNG_G4 Mature (YDR343C_Mature)
   YDR343C_M8_GNG_G4 → YDR343C_M8_GNG_G4_mature  (Golgi)

5940. YDR345C_degradation_misfolding_c
   YDR345C_misfolding → YDR345C_subunit  (cytoplasm)

5941. r_YDR345C_subunit_degradation
   737 H2O + 737 ATP + YDR345C_subunit → 737 H+ + 737 phosphate + 22 L-glutamate + 26 L-methionine + 42 L-alanine + 18 L-glutamine + 737 ADP + 19 L-aspartate + 57 L-glycine + 17 L-arginine + 24 L-asparagine + 41 L-serine + 15 L-cysteine + 3 L-histidine + 41 L-isoleucine + 21 L-proline + 31 L-threonine + 11 L-tryptophan + 28 L-tyrosine + 36 L-leucine + 24 L-lysine + 43 L-phenylalanine + 49 L-valine  (cytoplasm)

5942. YDR345C M8 GLNG Golgi N linked glycosylation I sec Och1p complex (YDR345C_GLNG_Golgi_N_linked_glycosylation_I_sec_Och1p_complex)
   2 GDP-alpha-D-mannose + YDR345C_M8 → 2 GDP + YDR345C_M8_GNG_G1  (Golgi)

5943. YDR345C M8 GLNG Golgi N linked glycosylation II sec MPOLI complex (YDR345C_GLNG_Golgi_N_linked_glycosylation_II_sec_MPOLI_complex)
   18 GDP-alpha-D-mannose + YDR345C_M8_GNG_G1 → 18 GDP + YDR345C_M8_GNG_G2  (Golgi)

5944. YDR345C M8 GLNG Golgi N linked glycosylation III sec MPoLII complex (YDR345C_GLNG_Golgi_N_linked_glycosylation_III_sec_MPoLII_complex)
   60 GDP-alpha-D-mannose + YDR345C_M8_GNG_G2 → 60 GDP + YDR345C_M8_GNG_G3  (Golgi)

5945. YDR345C M8 GLNG Golgi N linked glycosylation II sec Mnn1p Mnn2p Mnn5p complex (YDR345C_GLNG_Golgi_N_linked_glycosylation_II_sec_Mnn1p_Mnn2p_Mnn5p_complex)
   2 GDP-alpha-D-mannose + YDR345C_M8_GNG_G3 → 2 GDP + YDR345C_M8_GNG_G4  (Golgi)

5946. YDR345C_M8_GNG_G4 Mature (YDR345C_Mature)
   YDR345C_M8_GNG_G4 → YDR345C_M8_GNG_G4_mature  (Golgi)

5947. YDR352W ERAD misfold sec Kar2p complex (YDR352W_misfold_ERAD_sec_Kar2p_complex)
   8 H2O + 8 ATP + YDR352W → 8 H+ + 8 phosphate + 8 ADP + YDR352W_misf  (endoplasmic reticulum)

5948. YDR352W_ERAD2B
   YDR352W_misf → YDR352W_misf_G1  (endoplasmic reticulum)

5949. YDR352W_ER no real function3 (YDR352W_ERAD3B)
   YDR352W_misf_G1 → YDR352W_misf_G2  (endoplasmic reticulum)

5950. YDR352W_ER no real function4 (YDR352W_ERAD4B)
   YDR352W_misf_G2 → YDR352W_misf_G3  (endoplasmic reticulum)

5951. YDR352W_GPImisfoldII (YDR352W_ERAD5B)
   YDR352W_misf_G3 → YDR352W_misf_G4  (endoplasmic reticulum)

5952. YDR352W_Survaliancecplx formation of misfoled protein_Yos9p_Hrd3p_Hrd1p_Usa1p_Der1p (YDR352W_ERADL_sec_Cue1p_Ubc6p_Ubc7p_Yos9p_Hrd1p_Hrd3p_Der1p_Usa1p_complex)
   YDR352W_misf_G4 → YDR352W_misf_G5  (endoplasmic reticulum)

5953. YDR352W_cycle_accumulation
   YDR352W_misf → YDR352W_misf2  (endoplasmic reticulum)

5954. YDR352W cycle accumulation sec acc kar2p complex (YDR352W_cycle_accumulation_sec_acc_Kar2p_complex)
   80 H2O + 80 ATP + YDR352W_misf2 → 80 H+ + 80 phosphate + 80 ADP + YDR352W_misfolding_acc  (endoplasmic reticulum)

5955. YDR352W ERAD sec Dsk2p Rad23p Uba1p complex (YDR352W_ERAD7C_sec_Dsk2p_Rad23p_Uba1p_complex)
   YDR352W_misf_G6 → YDR352W_misfolding  (cytoplasm)

5956. YDR352W_degradation_misfolding_c
   YDR352W_misfolding → YDR352W_subunit  (cytoplasm)

5957. r_YDR352W_subunit_degradation
   384 H2O + 384 ATP + YDR352W_subunit → 384 H+ + 384 phosphate + 19 L-glutamate + 3 L-methionine + 20 L-alanine + 14 L-glutamine + 384 ADP + 11 L-aspartate + 21 L-glycine + 13 L-arginine + 12 L-asparagine + 28 L-serine + 4 L-cysteine + 3 L-histidine + 22 L-isoleucine + 13 L-proline + 21 L-threonine + 2 L-tryptophan + 17 L-tyrosine + 40 L-leucine + 8 L-lysine + 15 L-phenylalanine + 11 L-valine  (cytoplasm)

5958. YDR352W_COPII_TransM_ERGL1B_sec_Sec12p_Sar1p_Sec23p_Sec24p_Bet1p_Bos1p_complex Pre budding complex forming for soluble proteins (YDR352W_COPII_TransM_ERGL1B_sec_Sec12p_Sar1p_Sec23p_Sec24p_Bet1p_Bos1p_complex)
   H2O + GTP + YDR352W → H+ + phosphate + GDP + YDR352W_COP_coated  (endoplasmic reticulum)

5959. YDR352W Mature (YDR352W_Mature)
   YDR352W → YDR352W_mature  (Golgi)

5960. YDR353W_DSB_PDI_BIP_NEFS_complex Formation of folding complex with Kar2ATP and disulfide bond formation (YDR353W_DSB_sec_BIP_NEFS_complex)
   8 H2O + 8 ATP + YDR353W → 8 H+ + 8 phosphate + 8 ADP + YDR353W_Kar2ATPcplx  (endoplasmic reticulum)

5961. YDR353W DSB ERAD sec Dsk2p Rad23p Uba1p complex (YDR353W_ERAD7C_sec_Dsk2p_Rad23p_Uba1p_complex)
   YDR353W_DSB_misf_G6 → YDR353W_misfolding  (cytoplasm)

5962. YDR353W_degradation_misfolding_c
   YDR353W_misfolding → YDR353W_subunit  (cytoplasm)

5963. r_YDR353W_subunit_degradation
   414 H2O + 414 ATP + YDR353W_subunit → 414 H+ + 414 phosphate + 24 L-glutamate + 10 L-methionine + 36 L-alanine + 8 L-glutamine + 414 ADP + 15 L-aspartate + 29 L-glycine + 10 L-arginine + 10 L-asparagine + 19 L-serine + 4 L-cysteine + 5 L-histidine + 22 L-isoleucine + 13 L-proline + 28 L-threonine + 2 L-tryptophan + 9 L-tyrosine + 24 L-leucine + 24 L-lysine + 11 L-phenylalanine + 17 L-valine  (cytoplasm)

5964. YDR353W_DSB Mature (YDR353W_Mature)
   YDR353W_DSB → YDR353W_DSB_mature  (Golgi)

5965. YDR354W folding into n (YDR354W_folding_n)
   YDR354W_peptide → YDR354W_folding  (nucleus)

5966. YDR354W Misfolding (YDR354W_misfold_n)
   YDR354W_folding → YDR354W_misfolding  (nucleus)

5967. YDR354W Misfolding (YDR354W_degradation_misfolding_n)
   YDR354W_misfolding → YDR354W_subunit  (nucleus)

5968. YDR367W ERAD misfold sec Kar2p complex (YDR367W_misfold_ERAD_sec_Kar2p_complex)
   6 H2O + 6 ATP + YDR367W → 6 H+ + 6 phosphate + 6 ADP + YDR367W_misf  (endoplasmic reticulum)

5969. YDR367W_ERAD2B
   YDR367W_misf → YDR367W_misf_G1  (endoplasmic reticulum)

5970. YDR367W_ER no real function3 (YDR367W_ERAD3B)
   YDR367W_misf_G1 → YDR367W_misf_G2  (endoplasmic reticulum)

5971. YDR367W_ER no real function4 (YDR367W_ERAD4B)
   YDR367W_misf_G2 → YDR367W_misf_G3  (endoplasmic reticulum)

5972. YDR367W_GPImisfoldII (YDR367W_ERAD5B)
   YDR367W_misf_G3 → YDR367W_misf_G4  (endoplasmic reticulum)

5973. YDR367W_Survaliancecplx formation of misfoled protein_Yos9p_Hrd3p_Hrd1p_Usa1p_Der1p (YDR367W_ERADL_sec_Cue1p_Ubc6p_Ubc7p_Yos9p_Hrd1p_Hrd3p_Der1p_Usa1p_complex)
   YDR367W_misf_G4 → YDR367W_misf_G5  (endoplasmic reticulum)

5974. YDR367W_cycle_accumulation
   YDR367W_misf → YDR367W_misf2  (endoplasmic reticulum)

5975. YDR367W cycle accumulation sec acc kar2p complex (YDR367W_cycle_accumulation_sec_acc_Kar2p_complex)
   60 H2O + 60 ATP + YDR367W_misf2 → 60 H+ + 60 phosphate + 60 ADP + YDR367W_misfolding_acc  (endoplasmic reticulum)

5976. YDR367W ERAD sec Dsk2p Rad23p Uba1p complex (YDR367W_ERAD7C_sec_Dsk2p_Rad23p_Uba1p_complex)
   YDR367W_misf_G6 → YDR367W_misfolding  (cytoplasm)

5977. YDR367W_degradation_misfolding_c
   YDR367W_misfolding → YDR367W_subunit  (cytoplasm)

5978. r_YDR367W_subunit_degradation
   260 H2O + 260 ATP + YDR367W_subunit → 260 H+ + 260 phosphate + 8 L-glutamate + 3 L-methionine + 8 L-alanine + 9 L-glutamine + 260 ADP + 8 L-aspartate + 9 L-glycine + 4 L-arginine + 10 L-asparagine + 14 L-serine + 5 L-cysteine + 4 L-histidine + 19 L-isoleucine + 5 L-proline + 16 L-threonine + 6 L-tryptophan + 9 L-tyrosine + 28 L-leucine + 12 L-lysine + 14 L-phenylalanine + 10 L-valine  (cytoplasm)

5979. YDR367W_COPII_TransM_ERGL1B_sec_Sec12p_Sar1p_Sec23p_Sec24p_Bet1p_Bos1p_complex Pre budding complex forming for soluble proteins (YDR367W_COPII_TransM_ERGL1B_sec_Sec12p_Sar1p_Sec23p_Sec24p_Bet1p_Bos1p_complex)
   H2O + GTP + YDR367W → H+ + phosphate + GDP + YDR367W_COP_coated  (endoplasmic reticulum)

5980. YDR367W Mature (YDR367W_Mature)
   YDR367W → YDR367W_mature  (Golgi)

5981. YDR371W_degradation_misfolding_c
   YDR371W_misfolding → YDR371W_subunit  (cytoplasm)

5982. r_YDR371W_subunit_degradation
   620 H2O + 620 ATP + YDR371W_subunit → 620 H+ + 620 phosphate + 27 L-glutamate + 10 L-methionine + 15 L-alanine + 12 L-glutamine + 620 ADP + 30 L-aspartate + 34 L-glycine + 17 L-arginine + 41 L-asparagine + 42 L-serine + 4 L-cysteine + 13 L-histidine + 34 L-isoleucine + 16 L-proline + 17 L-threonine + 9 L-tryptophan + 28 L-tyrosine + 35 L-leucine + 42 L-lysine + 32 L-phenylalanine + 20 L-valine  (cytoplasm)

5983. YDR371W M8 GLNG Golgi N linked glycosylation I sec Och1p complex (YDR371W_GLNG_Golgi_N_linked_glycosylation_I_sec_Och1p_complex)
   4 GDP-alpha-D-mannose + YDR371W_M8 → 4 GDP + YDR371W_M8_GNG_G1  (Golgi)

5984. YDR371W M8 GLNG Golgi N linked glycosylation II sec MPOLI complex (YDR371W_GLNG_Golgi_N_linked_glycosylation_II_sec_MPOLI_complex)
   36 GDP-alpha-D-mannose + YDR371W_M8_GNG_G1 → 36 GDP + YDR371W_M8_GNG_G2  (Golgi)

5985. YDR371W M8 GLNG Golgi N linked glycosylation III sec MPoLII complex (YDR371W_GLNG_Golgi_N_linked_glycosylation_III_sec_MPoLII_complex)
   120 GDP-alpha-D-mannose + YDR371W_M8_GNG_G2 → 120 GDP + YDR371W_M8_GNG_G3  (Golgi)

5986. YDR371W M8 GLNG Golgi N linked glycosylation II sec Mnn1p Mnn2p Mnn5p complex (YDR371W_GLNG_Golgi_N_linked_glycosylation_II_sec_Mnn1p_Mnn2p_Mnn5p_complex)
   4 GDP-alpha-D-mannose + YDR371W_M8_GNG_G3 → 4 GDP + YDR371W_M8_GNG_G4  (Golgi)

5987. YDR371W_M8_GNG_G4 Mature (YDR371W_Mature)
   YDR371W_M8_GNG_G4 → YDR371W_M8_GNG_G4_mature  (Golgi)

5988. YDR373W ERAD misfold sec Kar2p complex (YDR373W_misfold_ERAD_sec_Kar2p_complex)
   5 H2O + 5 ATP + YDR373W → 5 H+ + 5 phosphate + 5 ADP + YDR373W_misf  (endoplasmic reticulum)

5989. YDR373W_ERAD2B
   YDR373W_misf → YDR373W_misf_G1  (endoplasmic reticulum)

5990. YDR373W_ER no real function3 (YDR373W_ERAD3B)
   YDR373W_misf_G1 → YDR373W_misf_G2  (endoplasmic reticulum)

5991. YDR373W_ER no real function4 (YDR373W_ERAD4B)
   YDR373W_misf_G2 → YDR373W_misf_G3  (endoplasmic reticulum)

5992. YDR373W_GPImisfoldII (YDR373W_ERAD5B)
   YDR373W_misf_G3 → YDR373W_misf_G4  (endoplasmic reticulum)

5993. YDR373W_Survaliancecplx formation of misfoled protein_Yos9p_Hrd3p_Hrd1p_Usa1p_Der1p (YDR373W_ERADL_sec_Cue1p_Ubc6p_Ubc7p_Yos9p_Hrd1p_Hrd3p_Der1p_Usa1p_complex)
   YDR373W_misf_G4 → YDR373W_misf_G5  (endoplasmic reticulum)

5994. YDR373W_cycle_accumulation
   YDR373W_misf → YDR373W_misf2  (endoplasmic reticulum)

5995. YDR373W cycle accumulation sec acc kar2p complex (YDR373W_cycle_accumulation_sec_acc_Kar2p_complex)
   50 H2O + 50 ATP + YDR373W_misf2 → 50 H+ + 50 phosphate + 50 ADP + YDR373W_misfolding_acc  (endoplasmic reticulum)

5996. YDR373W ERAD sec Dsk2p Rad23p Uba1p complex (YDR373W_ERAD7C_sec_Dsk2p_Rad23p_Uba1p_complex)
   YDR373W_misf_G6 → YDR373W_misfolding  (cytoplasm)

5997. YDR373W_degradation_misfolding_c
   YDR373W_misfolding → YDR373W_subunit  (cytoplasm)

5998. r_YDR373W_subunit_degradation
   247 H2O + 247 ATP + YDR373W_subunit → 247 H+ + 247 phosphate + 15 L-glutamate + 8 L-methionine + 7 L-alanine + 5 L-glutamine + 247 ADP + 17 L-aspartate + 12 L-glycine + 7 L-arginine + 7 L-asparagine + 12 L-serine + 2 L-cysteine + 4 L-histidine + 11 L-isoleucine + 5 L-proline + 13 L-threonine + 2 L-tryptophan + 7 L-tyrosine + 18 L-leucine + 15 L-lysine + 16 L-phenylalanine + 8 L-valine  (cytoplasm)

5999. YDR373W_s_COPII_normal_ERGL1A_sec_Sec12p_Sar1p_Sec23p_Sec24p_Erv29p_Bet1p_Bos1p_complex Pre budding complex forming for soluble proteins (YDR373W_COPII_normal_ERGL1A_sec_Sec12p_Sar1p_Sec23p_Sec24p_Erv29p_Bet1p_Bos1p_complex)
   H2O + GTP + YDR373W → H+ + phosphate + GDP + YDR373W_COP_coated  (endoplasmic reticulum)

6000. YDR373W Mature (YDR373W_Mature)
   YDR373W → YDR373W_mature  (Golgi)

6001. YDR376W folding into m (YDR376W_folding_m)
   YDR376W_peptide → YDR376W_folding  (mitochondrion)

6002. YDR376W Misfolding (YDR376W_misfold_m)
   YDR376W_folding → YDR376W_misfolding  (mitochondrion)

6003. YDR376W Misfolding (YDR376W_degradation_misfolding_m)
   YDR376W_misfolding → YDR376W_subunit  (mitochondrion)

6004. YDR377W folding into m (YDR377W_folding_m)
   YDR377W_peptide → YDR377W_folding  (mitochondrion)

6005. YDR377W Misfolding (YDR377W_misfold_m)
   YDR377W_folding → YDR377W_misfolding  (mitochondrion)

6006. YDR377W Misfolding (YDR377W_degradation_misfolding_m)
   YDR377W_misfolding → YDR377W_subunit  (mitochondrion)

6007. YDR384C ERAD misfold sec Kar2p complex (YDR384C_misfold_ERAD_sec_Kar2p_complex)
   7 H2O + 7 ATP + YDR384C → 7 H+ + 7 phosphate + 7 ADP + YDR384C_misf  (endoplasmic reticulum)

6008. YDR384C_ERAD2B
   YDR384C_misf → YDR384C_misf_G1  (endoplasmic reticulum)

6009. YDR384C_ER no real function3 (YDR384C_ERAD3B)
   YDR384C_misf_G1 → YDR384C_misf_G2  (endoplasmic reticulum)

6010. YDR384C_ER no real function4 (YDR384C_ERAD4B)
   YDR384C_misf_G2 → YDR384C_misf_G3  (endoplasmic reticulum)

6011. YDR384C_GPImisfoldII (YDR384C_ERAD5B)
   YDR384C_misf_G3 → YDR384C_misf_G4  (endoplasmic reticulum)

6012. YDR384C_Survaliancecplx formation of misfoled protein_Yos9p_Hrd3p_Hrd1p_Usa1p_Der1p (YDR384C_ERADL_sec_Cue1p_Ubc6p_Ubc7p_Yos9p_Hrd1p_Hrd3p_Der1p_Usa1p_complex)
   YDR384C_misf_G4 → YDR384C_misf_G5  (endoplasmic reticulum)

6013. YDR384C_cycle_accumulation
   YDR384C_misf → YDR384C_misf2  (endoplasmic reticulum)

6014. YDR384C cycle accumulation sec acc kar2p complex (YDR384C_cycle_accumulation_sec_acc_Kar2p_complex)
   70 H2O + 70 ATP + YDR384C_misf2 → 70 H+ + 70 phosphate + 70 ADP + YDR384C_misfolding_acc  (endoplasmic reticulum)

6015. YDR384C ERAD sec Dsk2p Rad23p Uba1p complex (YDR384C_ERAD7C_sec_Dsk2p_Rad23p_Uba1p_complex)
   YDR384C_misf_G6 → YDR384C_misfolding  (cytoplasm)

6016. YDR384C_degradation_misfolding_c
   YDR384C_misfolding → YDR384C_subunit  (cytoplasm)

6017. r_YDR384C_subunit_degradation
   357 H2O + 357 ATP + YDR384C_subunit → 357 H+ + 357 phosphate + 7 L-glutamate + 9 L-methionine + 16 L-alanine + 6 L-glutamine + 357 ADP + 13 L-aspartate + 28 L-glycine + 7 L-arginine + 16 L-asparagine + 25 L-serine + 9 L-cysteine + 2 L-histidine + 13 L-isoleucine + 10 L-proline + 21 L-threonine + 5 L-tryptophan + 11 L-tyrosine + 38 L-leucine + 5 L-lysine + 22 L-phenylalanine + 13 L-valine  (cytoplasm)

6018. YDR384C_COPII_TransM_ERGL1B_sec_Sec12p_Sar1p_Sec23p_Sec24p_Bet1p_Bos1p_complex Pre budding complex forming for soluble proteins (YDR384C_COPII_TransM_ERGL1B_sec_Sec12p_Sar1p_Sec23p_Sec24p_Bet1p_Bos1p_complex)
   H2O + GTP + YDR384C → H+ + phosphate + GDP + YDR384C_COP_coated  (endoplasmic reticulum)

6019. YDR384C Mature (YDR384C_Mature)
   YDR384C → YDR384C_mature  (Golgi)

6020. YDR387C ERAD misfold sec Kar2p complex (YDR387C_misfold_ERAD_sec_Kar2p_complex)
   14 H2O + 14 ATP + YDR387C → 14 H+ + 14 phosphate + 14 ADP + YDR387C_misf  (endoplasmic reticulum)

6021. YDR387C_ERAD2B
   YDR387C_misf → YDR387C_misf_G1  (endoplasmic reticulum)

6022. YDR387C_ER no real function3 (YDR387C_ERAD3B)
   YDR387C_misf_G1 → YDR387C_misf_G2  (endoplasmic reticulum)

6023. YDR387C_ER no real function4 (YDR387C_ERAD4B)
   YDR387C_misf_G2 → YDR387C_misf_G3  (endoplasmic reticulum)

6024. YDR387C_GPImisfoldII (YDR387C_ERAD5B)
   YDR387C_misf_G3 → YDR387C_misf_G4  (endoplasmic reticulum)

6025. YDR387C_Survaliancecplx formation of misfoled protein_Yos9p_Hrd3p_Hrd1p_Usa1p_Der1p (YDR387C_ERADL_sec_Cue1p_Ubc6p_Ubc7p_Yos9p_Hrd1p_Hrd3p_Der1p_Usa1p_complex)
   YDR387C_misf_G4 → YDR387C_misf_G5  (endoplasmic reticulum)

6026. YDR387C_cycle_accumulation
   YDR387C_misf → YDR387C_misf2  (endoplasmic reticulum)

6027. YDR387C cycle accumulation sec acc kar2p complex (YDR387C_cycle_accumulation_sec_acc_Kar2p_complex)
   140 H2O + 140 ATP + YDR387C_misf2 → 140 H+ + 140 phosphate + 140 ADP + YDR387C_misfolding_acc  (endoplasmic reticulum)

6028. YDR387C ERAD sec Dsk2p Rad23p Uba1p complex (YDR387C_ERAD7C_sec_Dsk2p_Rad23p_Uba1p_complex)
   YDR387C_misf_G6 → YDR387C_misfolding  (cytoplasm)

6029. YDR387C_degradation_misfolding_c
   YDR387C_misfolding → YDR387C_subunit  (cytoplasm)

6030. r_YDR387C_subunit_degradation
   721 H2O + 721 ATP + YDR387C_subunit → 721 H+ + 721 phosphate + 18 L-glutamate + 18 L-methionine + 40 L-alanine + 11 L-glutamine + 721 ADP + 20 L-aspartate + 32 L-glycine + 27 L-arginine + 21 L-asparagine + 59 L-serine + 10 L-cysteine + 5 L-histidine + 53 L-isoleucine + 21 L-proline + 39 L-threonine + 6 L-tryptophan + 23 L-tyrosine + 68 L-leucine + 15 L-lysine + 35 L-phenylalanine + 35 L-valine  (cytoplasm)

6031. YDR387C_COPII_TransM_ERGL1B_sec_Sec12p_Sar1p_Sec23p_Sec24p_Bet1p_Bos1p_complex Pre budding complex forming for soluble proteins (YDR387C_COPII_TransM_ERGL1B_sec_Sec12p_Sar1p_Sec23p_Sec24p_Bet1p_Bos1p_complex)
   H2O + GTP + YDR387C → H+ + phosphate + GDP + YDR387C_COP_coated  (endoplasmic reticulum)

6032. YDR387C Mature (YDR387C_Mature)
   YDR387C → YDR387C_mature  (Golgi)

6033. YDR408C folding into n (YDR408C_folding_n)
   YDR408C_peptide → YDR408C_folding  (nucleus)

6034. YDR408C Misfolding (YDR408C_misfold_n)
   YDR408C_folding → YDR408C_misfolding  (nucleus)

6035. YDR408C Misfolding (YDR408C_degradation_misfolding_n)
   YDR408C_misfolding → YDR408C_subunit  (nucleus)

6036. YDR437W_GPI_the luminal part of the protein is attached to a GPI anchor via a phosphoethanolaminethe luminal part of the protein is attached to a GPI anchor via a phosphoethanolamine_GPIR_complex (YDR437W_GPIRI_sec_GPIR_complex)
   6-O-2-O-((2-aminoethyl)phosphoryl)-alpha-D-mannosyl-(1-2)-{alpha-D-mannosyl-2-O-((2-aminoethyl)phosphoryl)-(1-2)-alpha-D-mannosyl-(1-6)-2-O-((2-aminoethyl)phosphoryl)-alpha-D-mannosyl-(1-4)-alpha-D-glucosaminyl}-O-acyl-1-phosphatidyl-1D-myo-inositol + YDR437W → H2O + YDR437W_GPI_G1  (endoplasmic reticulum)

6037. YDR437W_GPI_removal of the unsaturated acyl chain at the sn-2 position of diacylglycerol to form lyso-GPI_Per1p (YDR437W_GPIRIII_sec_Per1p_complex)
   H2O + YDR437W_GPI_G2 → oleate + YDR437W_GPI_G3  (endoplasmic reticulum)

6038. YDR437W_GPI_C26 saturated acyl chain is transferred to the sn-2 position_Gup1p (YDR437W_GPIRIV_sec_Gup1p_complex)
   hexacosanoyl-CoA + YDR437W_GPI_G3 → H+ + CoA + YDR437W_GPI_G4  (endoplasmic reticulum)

6039. YDR437W GPI G6 ERAD sec Dsk2p Rad23p Uba1p complex (YDR437W_ERAD7C_sec_Dsk2p_Rad23p_Uba1p_complex)
   YDR437W_GPI_G6_misf_G6 → YDR437W_misfolding  (cytoplasm)

6040. YDR437W_degradation_misfolding_c
   YDR437W_misfolding → YDR437W_subunit  (cytoplasm)

6041. r_YDR437W_subunit_degradation
   154 H2O + 154 ATP + YDR437W_subunit → 154 H+ + 154 phosphate + 5 L-glutamate + 6 L-methionine + 5 L-alanine + 4 L-glutamine + 154 ADP + 11 L-aspartate + 6 L-glycine + 2 L-arginine + 3 L-asparagine + 9 L-serine + 2 L-cysteine + L-histidine + 11 L-isoleucine + 6 L-proline + 11 L-threonine + 3 L-tryptophan + 5 L-tyrosine + 18 L-leucine + 4 L-lysine + 4 L-phenylalanine + 4 L-valine  (cytoplasm)

6042. YDR437W_GPI_G6 Mature (YDR437W_Mature)
   YDR437W_GPI_G6 → YDR437W_GPI_G6_mature  (Golgi)

6043. YDR440W folding into n (YDR440W_folding_n)
   YDR440W_peptide → YDR440W_folding  (nucleus)

6044. YDR440W Misfolding (YDR440W_misfold_n)
   YDR440W_folding → YDR440W_misfolding  (nucleus)

6045. YDR440W Misfolding (YDR440W_degradation_misfolding_n)
   YDR440W_misfolding → YDR440W_subunit  (nucleus)

6046. YDR452W_degradation_misfolding_c
   YDR452W_misfolding → YDR452W_subunit  (cytoplasm)

6047. r_YDR452W_subunit_degradation
   848 H2O + 848 ATP + YDR452W_subunit → 848 H+ + 848 phosphate + 55 L-glutamate + 18 L-methionine + 26 L-alanine + 16 L-glutamine + 848 ADP + 49 L-aspartate + 32 L-glycine + 31 L-arginine + 38 L-asparagine + 41 L-serine + 5 L-cysteine + 13 L-histidine + 43 L-isoleucine + 31 L-proline + 30 L-threonine + 11 L-tryptophan + 27 L-tyrosine + 51 L-leucine + 64 L-lysine + 35 L-phenylalanine + 38 L-valine  (cytoplasm)

6048. YDR452W M8 GLNG Golgi N linked glycosylation I sec Och1p complex (YDR452W_GLNG_Golgi_N_linked_glycosylation_I_sec_Och1p_complex)
   3 GDP-alpha-D-mannose + YDR452W_M8 → 3 GDP + YDR452W_M8_GNG_G1  (Golgi)

6049. YDR452W M8 GLNG Golgi N linked glycosylation II sec MPOLI complex (YDR452W_GLNG_Golgi_N_linked_glycosylation_II_sec_MPOLI_complex)
   27 GDP-alpha-D-mannose + YDR452W_M8_GNG_G1 → 27 GDP + YDR452W_M8_GNG_G2  (Golgi)

6050. YDR452W M8 GLNG Golgi N linked glycosylation III sec MPoLII complex (YDR452W_GLNG_Golgi_N_linked_glycosylation_III_sec_MPoLII_complex)
   90 GDP-alpha-D-mannose + YDR452W_M8_GNG_G2 → 90 GDP + YDR452W_M8_GNG_G3  (Golgi)

6051. YDR452W M8 GLNG Golgi N linked glycosylation II sec Mnn1p Mnn2p Mnn5p complex (YDR452W_GLNG_Golgi_N_linked_glycosylation_II_sec_Mnn1p_Mnn2p_Mnn5p_complex)
   3 GDP-alpha-D-mannose + YDR452W_M8_GNG_G3 → 3 GDP + YDR452W_M8_GNG_G4  (Golgi)

6052. YDR452W_M8_GNG_G4 Mature (YDR452W_Mature)
   YDR452W_M8_GNG_G4 → YDR452W_M8_GNG_G4_mature  (Golgi)

6053. YDR453C_DSB_PDI_BIP_NEFS_complex Formation of folding complex with Kar2ATP and disulfide bond formation (YDR453C_DSB_sec_BIP_NEFS_complex)
   4.925 H2O + 4.925 ATP + YDR453C → 4.925 H+ + 4.925 phosphate + 4.925 ADP + YDR453C_Kar2ATPcplx  (endoplasmic reticulum)

6054. YDR453C DSB ERAD sec Dsk2p Rad23p Uba1p complex (YDR453C_ERAD7C_sec_Dsk2p_Rad23p_Uba1p_complex)
   YDR453C_DSB_misf_G6 → YDR453C_misfolding  (cytoplasm)

6055. YDR453C_degradation_misfolding_c
   YDR453C_misfolding → YDR453C_subunit  (cytoplasm)

6056. r_YDR453C_subunit_degradation
   254 H2O + 254 ATP + YDR453C_subunit → 254 H+ + 254 phosphate + 12 L-glutamate + 2 L-methionine + 17 L-alanine + 5 L-glutamine + 254 ADP + 12 L-aspartate + 14 L-glycine + 6 L-arginine + 10 L-asparagine + 10 L-serine + 2 L-cysteine + 2 L-histidine + 12 L-isoleucine + 11 L-proline + 9 L-threonine + 3 L-tryptophan + 5 L-tyrosine + 18 L-leucine + 18 L-lysine + 11 L-phenylalanine + 18 L-valine  (cytoplasm)

6057. YDR453C_DSB Mature (YDR453C_Mature)
   YDR453C_DSB → YDR453C_DSB_mature  (Golgi)

6058. YDR454C folding into n (YDR454C_folding_n)
   YDR454C_peptide → YDR454C_folding  (nucleus)

6059. YDR454C Misfolding (YDR454C_misfold_n)
   YDR454C_folding → YDR454C_misfolding  (nucleus)

6060. YDR454C Misfolding (YDR454C_degradation_misfolding_n)
   YDR454C_misfolding → YDR454C_subunit  (nucleus)

6061. YDR456W_degradation_misfolding_c
   YDR456W_misfolding → YDR456W_subunit  (cytoplasm)

6062. r_YDR456W_subunit_degradation
   795 H2O + 795 ATP + YDR456W_subunit → 795 H+ + 795 phosphate + 26 L-glutamate + 16 L-methionine + 34 L-alanine + 19 L-glutamine + 795 ADP + 33 L-aspartate + 38 L-glycine + 16 L-arginine + 34 L-asparagine + 59 L-serine + 7 L-cysteine + 8 L-histidine + 62 L-isoleucine + 28 L-proline + 36 L-threonine + 7 L-tryptophan + 23 L-tyrosine + 71 L-leucine + 15 L-lysine + 40 L-phenylalanine + 41 L-valine  (cytoplasm)

6063. YDR456W M8 GLNG Golgi N linked glycosylation I sec Och1p complex (YDR456W_GLNG_Golgi_N_linked_glycosylation_I_sec_Och1p_complex)
   4 GDP-alpha-D-mannose + YDR456W_M8 → 4 GDP + YDR456W_M8_GNG_G1  (Golgi)

6064. YDR456W M8 GLNG Golgi N linked glycosylation II sec MPOLI complex (YDR456W_GLNG_Golgi_N_linked_glycosylation_II_sec_MPOLI_complex)
   36 GDP-alpha-D-mannose + YDR456W_M8_GNG_G1 → 36 GDP + YDR456W_M8_GNG_G2  (Golgi)

6065. YDR456W M8 GLNG Golgi N linked glycosylation III sec MPoLII complex (YDR456W_GLNG_Golgi_N_linked_glycosylation_III_sec_MPoLII_complex)
   120 GDP-alpha-D-mannose + YDR456W_M8_GNG_G2 → 120 GDP + YDR456W_M8_GNG_G3  (Golgi)

6066. YDR456W M8 GLNG Golgi N linked glycosylation II sec Mnn1p Mnn2p Mnn5p complex (YDR456W_GLNG_Golgi_N_linked_glycosylation_II_sec_Mnn1p_Mnn2p_Mnn5p_complex)
   4 GDP-alpha-D-mannose + YDR456W_M8_GNG_G3 → 4 GDP + YDR456W_M8_GNG_G4  (Golgi)

6067. YDR456W_M8_GNG_G4 Mature (YDR456W_Mature)
   YDR456W_M8_GNG_G4 → YDR456W_M8_GNG_G4_mature  (Golgi)

6068. YDR481C_degradation_misfolding_c
   YDR481C_misfolding → YDR481C_subunit  (cytoplasm)

6069. r_YDR481C_subunit_degradation
   735 H2O + 735 ATP + YDR481C_subunit → 735 H+ + 735 phosphate + 36 L-glutamate + 8 L-methionine + 43 L-alanine + 20 L-glutamine + 735 ADP + 44 L-aspartate + 37 L-glycine + 24 L-arginine + 27 L-asparagine + 49 L-serine + 3 L-cysteine + 26 L-histidine + 25 L-isoleucine + 18 L-proline + 35 L-threonine + 5 L-tryptophan + 20 L-tyrosine + 54 L-leucine + 28 L-lysine + 25 L-phenylalanine + 40 L-valine  (cytoplasm)

6070. YDR481C M8 GLNG Golgi N linked glycosylation I sec Och1p complex (YDR481C_GLNG_Golgi_N_linked_glycosylation_I_sec_Och1p_complex)
   2 GDP-alpha-D-mannose + YDR481C_M8 → 2 GDP + YDR481C_M8_GNG_G1  (Golgi)

6071. YDR481C M8 GLNG Golgi N linked glycosylation II sec MPOLI complex (YDR481C_GLNG_Golgi_N_linked_glycosylation_II_sec_MPOLI_complex)
   18 GDP-alpha-D-mannose + YDR481C_M8_GNG_G1 → 18 GDP + YDR481C_M8_GNG_G2  (Golgi)

6072. YDR481C M8 GLNG Golgi N linked glycosylation III sec MPoLII complex (YDR481C_GLNG_Golgi_N_linked_glycosylation_III_sec_MPoLII_complex)
   60 GDP-alpha-D-mannose + YDR481C_M8_GNG_G2 → 60 GDP + YDR481C_M8_GNG_G3  (Golgi)

6073. YDR481C M8 GLNG Golgi N linked glycosylation II sec Mnn1p Mnn2p Mnn5p complex (YDR481C_GLNG_Golgi_N_linked_glycosylation_II_sec_Mnn1p_Mnn2p_Mnn5p_complex)
   2 GDP-alpha-D-mannose + YDR481C_M8_GNG_G3 → 2 GDP + YDR481C_M8_GNG_G4  (Golgi)

6074. YDR481C_M8_GNG_G4 Mature (YDR481C_Mature)
   YDR481C_M8_GNG_G4 → YDR481C_M8_GNG_G4_mature  (Golgi)

6075. YDR483W_degradation_misfolding_c
   YDR483W_misfolding → YDR483W_subunit  (cytoplasm)

6076. r_YDR483W_subunit_degradation
   547 H2O + 547 ATP + YDR483W_subunit → 547 H+ + 547 phosphate + 38 L-glutamate + 7 L-methionine + 29 L-alanine + 13 L-glutamine + 547 ADP + 26 L-aspartate + 17 L-glycine + 11 L-arginine + 27 L-asparagine + 33 L-serine + 8 L-cysteine + 10 L-histidine + 21 L-isoleucine + 20 L-proline + 19 L-threonine + 12 L-tryptophan + 28 L-tyrosine + 28 L-leucine + 35 L-lysine + 24 L-phenylalanine + 16 L-valine  (cytoplasm)

6077. YDR483W M8 GLNG Golgi N linked glycosylation I sec Och1p complex (YDR483W_GLNG_Golgi_N_linked_glycosylation_I_sec_Och1p_complex)
   GDP-alpha-D-mannose + YDR483W_M8 → GDP + YDR483W_M8_GNG_G1  (Golgi)

6078. YDR483W M8 GLNG Golgi N linked glycosylation II sec MPOLI complex (YDR483W_GLNG_Golgi_N_linked_glycosylation_II_sec_MPOLI_complex)
   9 GDP-alpha-D-mannose + YDR483W_M8_GNG_G1 → 9 GDP + YDR483W_M8_GNG_G2  (Golgi)

6079. YDR483W M8 GLNG Golgi N linked glycosylation III sec MPoLII complex (YDR483W_GLNG_Golgi_N_linked_glycosylation_III_sec_MPoLII_complex)
   30 GDP-alpha-D-mannose + YDR483W_M8_GNG_G2 → 30 GDP + YDR483W_M8_GNG_G3  (Golgi)

6080. YDR483W M8 GLNG Golgi N linked glycosylation II sec Mnn1p Mnn2p Mnn5p complex (YDR483W_GLNG_Golgi_N_linked_glycosylation_II_sec_Mnn1p_Mnn2p_Mnn5p_complex)
   GDP-alpha-D-mannose + YDR483W_M8_GNG_G3 → GDP + YDR483W_M8_GNG_G4  (Golgi)

6081. YDR483W_M8_GNG_G4 Mature (YDR483W_Mature)
   YDR483W_M8_GNG_G4 → YDR483W_M8_GNG_G4_mature  (Golgi)

6082. YDR487C folding into m (YDR487C_folding_m)
   YDR487C_peptide → YDR487C_folding  (mitochondrion)

6083. YDR487C Misfolding (YDR487C_misfold_m)
   YDR487C_folding → YDR487C_misfolding  (mitochondrion)

6084. YDR487C Misfolding (YDR487C_degradation_misfolding_m)
   YDR487C_misfolding → YDR487C_subunit  (mitochondrion)

6085. YDR497C_degradation_misfolding_c
   YDR497C_misfolding → YDR497C_subunit  (cytoplasm)

6086. r_YDR497C_subunit_degradation
   759 H2O + 759 ATP + YDR497C_subunit → 759 H+ + 759 phosphate + 27 L-glutamate + 14 L-methionine + 44 L-alanine + 20 L-glutamine + 759 ADP + 20 L-aspartate + 51 L-glycine + 19 L-arginine + 21 L-asparagine + 49 L-serine + 9 L-cysteine + 8 L-histidine + 60 L-isoleucine + 19 L-proline + 44 L-threonine + 8 L-tryptophan + 15 L-tyrosine + 53 L-leucine + 24 L-lysine + 37 L-phenylalanine + 43 L-valine  (cytoplasm)

6087. YDR497C M8 GLNG Golgi N linked glycosylation I sec Och1p complex (YDR497C_GLNG_Golgi_N_linked_glycosylation_I_sec_Och1p_complex)
   GDP-alpha-D-mannose + YDR497C_M8 → GDP + YDR497C_M8_GNG_G1  (Golgi)

6088. YDR497C M8 GLNG Golgi N linked glycosylation II sec MPOLI complex (YDR497C_GLNG_Golgi_N_linked_glycosylation_II_sec_MPOLI_complex)
   9 GDP-alpha-D-mannose + YDR497C_M8_GNG_G1 → 9 GDP + YDR497C_M8_GNG_G2  (Golgi)

6089. YDR497C M8 GLNG Golgi N linked glycosylation III sec MPoLII complex (YDR497C_GLNG_Golgi_N_linked_glycosylation_III_sec_MPoLII_complex)
   30 GDP-alpha-D-mannose + YDR497C_M8_GNG_G2 → 30 GDP + YDR497C_M8_GNG_G3  (Golgi)

6090. YDR497C M8 GLNG Golgi N linked glycosylation II sec Mnn1p Mnn2p Mnn5p complex (YDR497C_GLNG_Golgi_N_linked_glycosylation_II_sec_Mnn1p_Mnn2p_Mnn5p_complex)
   GDP-alpha-D-mannose + YDR497C_M8_GNG_G3 → GDP + YDR497C_M8_GNG_G4  (Golgi)

6091. YDR497C_M8_GNG_G4 Mature (YDR497C_Mature)
   YDR497C_M8_GNG_G4 → YDR497C_M8_GNG_G4_mature  (Golgi)

6092. YDR503C ERAD misfold sec Kar2p complex (YDR503C_misfold_ERAD_sec_Kar2p_complex)
   7 H2O + 7 ATP + YDR503C → 7 H+ + 7 phosphate + 7 ADP + YDR503C_misf  (endoplasmic reticulum)

6093. YDR503C_ERAD2B
   YDR503C_misf → YDR503C_misf_G1  (endoplasmic reticulum)

6094. YDR503C_ER no real function3 (YDR503C_ERAD3B)
   YDR503C_misf_G1 → YDR503C_misf_G2  (endoplasmic reticulum)

6095. YDR503C_ER no real function4 (YDR503C_ERAD4B)
   YDR503C_misf_G2 → YDR503C_misf_G3  (endoplasmic reticulum)

6096. YDR503C_GPImisfoldII (YDR503C_ERAD5B)
   YDR503C_misf_G3 → YDR503C_misf_G4  (endoplasmic reticulum)

6097. YDR503C_Survaliancecplx formation of misfoled protein_Yos9p_Hrd3p_Hrd1p_Usa1p_Der1p (YDR503C_ERADL_sec_Cue1p_Ubc6p_Ubc7p_Yos9p_Hrd1p_Hrd3p_Der1p_Usa1p_complex)
   YDR503C_misf_G4 → YDR503C_misf_G5  (endoplasmic reticulum)

6098. YDR503C_cycle_accumulation
   YDR503C_misf → YDR503C_misf2  (endoplasmic reticulum)

6099. YDR503C cycle accumulation sec acc kar2p complex (YDR503C_cycle_accumulation_sec_acc_Kar2p_complex)
   70 H2O + 70 ATP + YDR503C_misf2 → 70 H+ + 70 phosphate + 70 ADP + YDR503C_misfolding_acc  (endoplasmic reticulum)

6100. YDR503C ERAD sec Dsk2p Rad23p Uba1p complex (YDR503C_ERAD7C_sec_Dsk2p_Rad23p_Uba1p_complex)
   YDR503C_misf_G6 → YDR503C_misfolding  (cytoplasm)

6101. YDR503C_degradation_misfolding_c
   YDR503C_misfolding → YDR503C_subunit  (cytoplasm)

6102. r_YDR503C_subunit_degradation
   328 H2O + 328 ATP + YDR503C_subunit → 328 H+ + 328 phosphate + 6 L-glutamate + 9 L-methionine + 7 L-alanine + 4 L-glutamine + 328 ADP + 15 L-aspartate + 12 L-glycine + 14 L-arginine + 10 L-asparagine + 23 L-serine + 10 L-cysteine + 6 L-histidine + 22 L-isoleucine + 11 L-proline + 13 L-threonine + 7 L-tryptophan + 6 L-tyrosine + 33 L-leucine + 12 L-lysine + 13 L-phenylalanine + 21 L-valine  (cytoplasm)

6103. YDR503C_COPII_TransM_ERGL1B_sec_Sec12p_Sar1p_Sec23p_Sec24p_Bet1p_Bos1p_complex Pre budding complex forming for soluble proteins (YDR503C_COPII_TransM_ERGL1B_sec_Sec12p_Sar1p_Sec23p_Sec24p_Bet1p_Bos1p_complex)
   H2O + GTP + YDR503C → H+ + phosphate + GDP + YDR503C_COP_coated  (endoplasmic reticulum)

6104. YDR503C Mature (YDR503C_Mature)
   YDR503C → YDR503C_mature  (Golgi)

6105. YDR508C folding into m (YDR508C_folding_m)
   YDR508C_peptide → YDR508C_folding  (mitochondrion)

6106. YDR508C Misfolding (YDR508C_misfold_m)
   YDR508C_folding → YDR508C_misfolding  (mitochondrion)

6107. YDR508C Misfolding (YDR508C_degradation_misfolding_m)
   YDR508C_misfolding → YDR508C_subunit  (mitochondrion)

6108. YDR513W_DSB_PDI_BIP_NEFS_complex Formation of folding complex with Kar2ATP and disulfide bond formation (YDR513W_DSB_sec_BIP_NEFS_complex)
   3.6 H2O + 3.6 ATP + YDR513W → 3.6 H+ + 3.6 phosphate + 3.6 ADP + YDR513W_Kar2ATPcplx  (endoplasmic reticulum)

6109. YDR513W DSB ERAD sec Dsk2p Rad23p Uba1p complex (YDR513W_ERAD7C_sec_Dsk2p_Rad23p_Uba1p_complex)
   YDR513W_DSB_misf_G6 → YDR513W_misfolding  (cytoplasm)

6110. YDR513W_degradation_misfolding_c
   YDR513W_misfolding → YDR513W_subunit  (cytoplasm)